One subsystem of 143387.63 (emmamglass/Bacterial_Pathogens_GENRE_Database), a genome-scale metabolic model of Fusobacterium necrophorum subsp. funduliforme: 18 reactions and 14 genes.
The model file names no subsystems; reactions are grouped by the subsystem or pathway that their identifiers have in BiGG, VMH, KEGG or MetaCyc, so a group may be only a fragment of its pathway.
The model names genes by KEGG entries, such as fnf:BSQ88_09570. These are probably homologs, not this organism's own genes.

reaction | equation | compartment | EC | gene rule | PMID
Gtp 8,9-Hydrolase | H2O + GTP => Formamidopyrimidine nucleoside triphosphate + H+ | cytosol | 3.5.4.16 | fnf:BSQ88_09570 or fnf:BSQ88_06680 or fnf:BSQ88_08175 | -
Formamidopyrimidine Nucleoside Triphosphate Amidohydrolase | H2O + Formamidopyrimidine nucleoside triphosphate <=> 2,5-Diaminopyrimidine nucleoside triphosphate + Formate + H+ | cytosol | 3.5.4.16 | fnf:BSQ88_09570 or fnf:BSQ88_06680 or fnf:BSQ88_08175 | -
2,5-Diaminopyrimidine Nucleoside Triphosphate Mutase | 2,5-Diaminopyrimidine nucleoside triphosphate <=> 2,5-Diamino-6-(5'-triphosphoryl-3',4'-trihydroxy-2'-oxopentyl)- amino-4-oxopyrimidine | cytosol | 3.5.4.16 | fnf:BSQ88_09570 or fnf:BSQ88_06680 or fnf:BSQ88_08175 | -
2-Amino-4-Hydroxy-6-(Erythro-1,2,3-Trihydroxypropyl) Dihydropteridine Triphosphate Hydrolase | 2,5-Diamino-6-(5'-triphosphoryl-3',4'-trihydroxy-2'-oxopentyl)- amino-4-oxopyrimidine => 7,8-Dihydroneopterin 3'-triphosphate + H2O | cytosol | 3.5.4.16 | fnf:BSQ88_09570 or fnf:BSQ88_06680 or fnf:BSQ88_08175 | -
2-Amino-4-Hydroxy-6-(Erythro-1,2,3-Trihydroxypropyl) Dihydropteridine Triphosphate Lyase | 7,8-Dihydroneopterin 3'-triphosphate <=> Triphosphate + 6-Pyruvoyltetrahydropterin | cytosol | 4.2.3.12 | fnf:BSQ88_08165 | -
7,8-Dihydroneopterin 3'-Triphosphate Acetaldehyde-Lyase (6-Carboxy-5,6,7,8-Tetrahydropterin And Triphosphate-Forming) | H2O + 7,8-Dihydroneopterin 3'-triphosphate <=> 2-amino-4-oxo-3,4,5,6,7,8-hexahydropteridine-6-carboxylate + H+ + Acetaldehyde + Triphosphate | cytosol | 4.1.2.50 | fnf:BSQ88_08165 | -
7-Aminomethyl-7-Carbaguanine:Nadp+ Oxidoreductase | Base Q + 2 NADP <=> 7-Cyano-7-deazaguanine + 2 NADPH + 3 H+ | cytosol | 1.7.1.13 | fnf:BSQ88_08185 or tmc:LMI_0676 | -
Molybdenum Cofactor Biosynthesis Protein 1 | H2O + GTP => 8-amino-2,12,12-trihydroxy-4,4a,5a,6,9,10,11,11a,12,12a-decahydro-[1,3,2]dioxaphosphinino[4',5':5,6]pyrano[3,2-g]pteridine 2-oxide + PPi + H+ | cytosol | 4.1.99.18 | mfe:Mefer_0915 or ock:EXM22_00400 | -
7-carboxy-7-carbaguanine:ammonia ligase (ADP-forming) | 2-amino-4-oxo-4,7-dihydro-3H-pyrrolo[2,3-d]pyrimidine-5-carboxylate + ATP + NH3 => H2O + ADP + Phosphate + H+ + 7-Cyano-7-deazaguanine | cytosol | 6.3.4.20 | fnf:BSQ88_08180 | -
Dihydroneopterin Aldolase | Dihydroneopterin <=> Glycolaldehyde + 6-hydroxymethyl dihydropterin | cytosol | 4.1.2.25 | fnf:BSQ88_06675 | -
2-amino-4-hydroxy-6-hydroxymethyldihydropteridine diphosphokinase | 6-hydroxymethyl dihydropterin + ATP <=> 2-Amino-4-hydroxy-6-hydroxymethyl-7-8-dihydropteridinediphosphate + AMP + 2 H+ | cytosol | 2.7.6.3 | fnf:BSQ88_06675 | -
(2-amino-4-hydroxy-7,8-dihydropteridin-6-yl)methyl-diphosphate:4-aminobenzoate 2-amino-4-hydroxydihydropteridine-6-methenyltransferase | ABEE + 2-Amino-4-hydroxy-6-hydroxymethyl-7-8-dihydropteridinediphosphate => PPi + Dihydropteroate | cytosol | 2.5.1.15 | fnf:BSQ88_06670 | -
7,8-dihydrofolate synthetase | Dihydropteroate + ATP + L-Glutamate => Dihydrofolate + ADP + Phosphate + H+ | cytosol | 6.3.2.12, 6.3.2.17 | fnf:BSQ88_09460 | -
2-Amino-4-hydroxy-6-hydroxymethyl-7,8-dihydropteridine:4- | ABEE + 6-hydroxymethyl dihydropterin <=> H2O + Dihydropteroate | cytosol | 2.5.1.15 | fnf:BSQ88_06670 | -
Aminodeoxychorismate Synthase | L-Glutamine + Chorismate <=> L-Glutamate + ADC | cytosol | 2.6.1.85 | fnf:BSQ88_00800 | -
Folylpolyglutamate synthase | ATP + L-Glutamate + Tetrahydrofolate <=> THF-L-glutamate + ADP + Phosphate + H+ | cytosol | 6.3.2.17 | fnf:BSQ88_09460 | -
Tetrahydrofolyl-[Glu](n):L-glutamate gamma-ligase (ADP-forming) | ATP + L-Glutamate <=> ADP + Phosphate + THF-L-glutamate | cytosol | 6.3.2.17 | fnf:BSQ88_09460 | -
Aminodeoxychorismate Lyase | ADC => Pyruvate + H+ + ABEE | cytosol | 4.1.3.38 | fnf:BSQ88_00805 | -

Genes: fnf:BSQ88_09570, fnf:BSQ88_06680, fnf:BSQ88_08175, fnf:BSQ88_08185, tmc:LMI_0676, mfe:Mefer_0915, ock:EXM22_00400, fnf:BSQ88_08180, fnf:BSQ88_06675, fnf:BSQ88_08165, fnf:BSQ88_09460, fnf:BSQ88_06670, fnf:BSQ88_00805, fnf:BSQ88_00800

Subsystem: Folate biosynthesis